One subsystem of AGORA 1.03 Listeria monocytogenes SLCC 2378, a genome-scale metabolic model of Listeria monocytogenes SLCC 2378: 11 reactions and 20 genes.

reaction | equation | compartment | EC | gene rule | PMID
UDP-N-Acetylglucosamine Diphosphorylase | N-Acetyl-D-glucosamine 1-phosphate + H+ + UTP → Diphosphate + UDP-N-acetyl-alpha-D-glucosamine(2-) | cytosol | 2.7.7.23 | 879088.6.peg.213 | -
UDP-N-acetylglucosamine 2-epimerase | UDP-N-acetyl-alpha-D-glucosamine(2-) ⇌ UDP-N-acetyl-D-mannosamine | cytosol | 5.1.3.14 | 879088.6.peg.2546 | -
beta-1,4-N-acetylmannosaminyltransferase | UDP-N-acetyl-D-mannosamine + Undecaprenyl diphospho N-acetyl-glucosamine ⇌ N-Acetyl-beta-D-mannosaminyl-1,4-N-acetyl-D- glucosaminyldiphosphoundecaprenol + H+ + UDP | cytosol | - | 879088.6.peg.2529 | -
UDP-N-acetyl-D-glucosamine 2-epimerase (Hydrolysis) | H2O + UDP-N-acetyl-alpha-D-glucosamine(2-) ⇌ N-acetyl-D-mannosamine + H+ + UDP | cytosol | 3.2.1.183, 5.1.3.14, 5.1.3.7 | 879088.6.peg.2546 | -
N-Acetyl-D-Mannosamine Kinase | N-acetyl-D-mannosamine + ATP → N-acetyl-D-mannosamine 6-phosphate(2-) + ADP + H+ | cytosol | 2.7.1.60 | 879088.6.peg.2818 or 879088.6.peg.2789 | -
N-acetylmannosamine 6-phosphate epimerase | N-acetyl-D-mannosamine 6-phosphate(2-) ⇌ N-acetyl-D-glucosamine 6-phosphate(2-) | cytosol | 5.1.3.9 | 879088.6.peg.2823 | -
N-Acetylglucosamine-6-Phosphate Deacetylase | N-acetyl-D-glucosamine 6-phosphate(2-) + H2O → acetate + D-Glucosamine 6-phosphate | cytosol | 3.5.1.25 | 879088.6.peg.2138 or 879088.6.peg.978 | -
Glucosamine-6-Phosphate Deaminase | D-Glucosamine 6-phosphate + H2O → D-Fructose 6-phosphate + Ammonium | cytosol | 3.5.99.6 | 879088.6.peg.979 or 879088.6.peg.898 or 879088.6.peg.2365 or 879088.6.peg.980 or 879088.6.peg.2743 | -
Glutamine-Fructose-6-Phosphate Transaminase | D-Fructose 6-phosphate + L-glutamine → D-Glucosamine 6-phosphate + L-glutamate(1-) | cytosol | 2.6.1.16 | 879088.6.peg.2017 or 879088.6.peg.2018 or 879088.6.peg.45 or 879088.6.peg.764 | -
UDP-N-Acetylglucosamine 4-Epimerase | UDP-N-acetyl-alpha-D-glucosamine(2-) ⇌ UDP-N-acetyl-D-galactosamine(2-) | cytosol | 5.1.3.2, 5.1.3.7 | 879088.6.peg.2485 | -
UDP-N-acetylglucosamine 1-carboxyvinyltransferase (EC 2.5.1.7) | Phosphoenolpyruvate + UDP-N-acetyl-alpha-D-glucosamine(2-) ⇌ phosphate + UDP-N-acetyl-3-O-(1-carboxyvinyl)-D-glucosamine | cytosol | 2.5.1.7 | 879088.6.peg.2534 or 879088.6.peg.2560 | -

Subsystem: Aminosugar metabolism